One subsystem of SRR9205621.asm1 (Gibbons-Lab/2021_microbiome_course_data), a genome-scale metabolic model of an organism or community that the file does not name: 8 reactions and 1 gene.
The model file names no subsystems; reactions are grouped by the subsystem or pathway that their identifiers have in BiGG, VMH, KEGG or MetaCyc, so a group may be only a fragment of its pathway.

1. NADH hydratase
   H2O + Nicotinamide adenine dinucleotide - reduced → (R)-NADHX  (cytosol)
   Genes: k141_41_28 (can also be spontaneous)

2. NADHX epimerase
   Adenosine 5'-(3-{5-[(2S)-5-carbamoyl-2-hydroxy-3,4-dihydropyridin-1-yl]-5-deoxy-?-D-ribofuranosyl} dihydrogen diphosphate) ⇌ (R)-NADHX  (cytosol)

3. NADH hydratase
   H2O + Nicotinamide adenine dinucleotide - reduced → Adenosine 5'-(3-{5-[(2S)-5-carbamoyl-2-hydroxy-3,4-dihydropyridin-1-yl]-5-deoxy-?-D-ribofuranosyl} dihydrogen diphosphate)  (cytosol)
   Genes: k141_41_28 (can also be spontaneous)

4. NADHX dehydratase
   ADP + Adenosine 5'-(3-{5-[(2S)-5-carbamoyl-2-hydroxy-3,4-dihydropyridin-1-yl]-5-deoxy-?-D-ribofuranosyl} dihydrogen diphosphate) → AMP + H+ + Nicotinamide adenine dinucleotide - reduced + Phosphate  (cytosol)

5. NADPH hydratase
   H2O + Nicotinamide adenine dinucleotide phosphate - reduced → (R)-NADPHX  (cytosol)
   Genes: k141_41_28 (can also be spontaneous)

6. NADPHX epimerase
   (R)-NADPHX ⇌ (S)-NADPHX  (cytosol)

7. NADPHX dehydratase
   ADP + (S)-NADPHX → AMP + H+ + Nicotinamide adenine dinucleotide phosphate - reduced + Phosphate  (cytosol)

8. NADPH hydratase
   H2O + Nicotinamide adenine dinucleotide phosphate - reduced → (S)-NADPHX  (cytosol)
   Genes: k141_41_28 (can also be spontaneous)

Subsystem: Metabolite Repair